Organism: Saccharomyces cerevisiae S288C
Source: YMDB

Proteins:
Probable 1-acyl-sn-glycerol-3-phosphate acyltransferase (SLC1, YDL052C, P33333); Glycerol-3-phosphate O-acyltransferase 1 (GPT1, YBL011W, P32784); Glycerol-3-phosphate O-acyltransferase 2 (GPT2, YKR067W, P36148); Lysophospholipid acyltransferase (ALE1, YOR175C, Q08548); CDP-diacylglycerol--glycerol-3-phosphate 3-phosphatidyltransferase (PGS1, YCL004W, P25578); Phosphatidate cytidylyltransferase (CDS1, YBR029C, P38221); Cardiolipin synthase (CRD1, YDL142C, Q07560); Lipase 5 (TGL5, YOR081C, Q12043); Lipase 4 (TGL4, YKR089C, P36165); Phosphatidylglycerophosphatase GEP4, mitochondrial (GEP4, YHR100C, P38812); Taz1p (N1NWI7); Cld1p (N1P9W4); Mitochondrial distribution and morphology protein 35 (MDM35, YKL053C-A, O60200); Mitochondrial distribution and morphology protein 10 (MDM10, YAL010C, P18409); Maintenance of mitochondrial morphology protein 1 (MMM1, YLL006W, P41800); Mitochondrial distribution and morphology protein 34 (MDM34, YGL219C, P53083); Phosphatidate cytidylyltransferase, mitochondrial (TAM41, YGR046W, P53230); Protein UPS1, mitochondrial (UPS1, YLR193C, Q05776); Lysophosphatidic acid:oleoyl-CoA acyltransferase 1 (LOA1, YPR139C, Q06508); Mitochondrial distribution and morphology protein 12 (MDM12, YOL009C, Q92328)

Metabolites:
Coenzyme A; Glycerol 3-phosphate; Pyrophosphate; LPA(16:0/0:0); Cytidine triphosphate; Palmityl-CoA; Dihydroxyacetone phosphate; Cytidine monophosphate; NADPH; NADP; hexadec-2-enoyl-CoA; palmitoyl-CoA; hydron; water; phosphate; PA(16:0/16:1(9Z)); CL(14:1(11Z)/14:1(9Z)/14:1(9Z)/24:0); 1-MLCL(0:0/16:0/16:0/16:0); 2-MLCL(16:0/16:0/16:0/0:0); CDP-DG(14:1(11Z)/14:1(9Z)); CDP-DG(14:1(9Z)/24:0); PA(14:1(11Z)/14:1(9Z)); PGP(16:0/16:0); PG(16:0/16:0); Glycerone phosphate

Reactions of these enzymes among the pathway's metabolites:
1. PA(14:1(11Z)/14:1(9Z)) + Hydrogen Ion + Cytidine triphosphate => Pyrophosphate + CDP-DG(14:1(11Z)/14:1(9Z)); enzyme: Phosphatidate cytidylyltransferase (CDS1), Phosphatidate cytidylyltransferase, mitochondrial (TAM41)
2. CDP-DG(14:1(11Z)/14:1(9Z)) + Glycerol 3-phosphate => PGP(16:0/16:0) + Hydrogen Ion + Cytidine monophosphate; enzyme: CDP-diacylglycerol--glycerol-3-phosphate 3-phosphatidyltransferase (PGS1)
3. PGP(16:0/16:0) + water => phosphate + PG(16:0/16:0); enzyme: Phosphatidylglycerophosphatase GEP4, mitochondrial (GEP4)
4. PG(16:0/16:0) + CDP-DG(14:1(9Z)/24:0) => Cytidine monophosphate + Hydrogen Ion + CL(14:1(11Z)/14:1(9Z)/14:1(9Z)/24:0); enzyme: Cardiolipin synthase (CRD1)
5. CL(14:1(11Z)/14:1(9Z)/14:1(9Z)/24:0) => 1-MLCL(0:0/16:0/16:0/16:0); enzyme: Cld1p (N1P9W4)
6. 2-MLCL(16:0/16:0/16:0/0:0) => CL(14:1(11Z)/14:1(9Z)/14:1(9Z)/24:0); enzyme: Taz1p (N1NWI7)

Pathway: Cardiolipin Biosynthesis CL(14:1(11Z)/14:1(9Z)/14:1(9Z)/24:0) (PW009532)